Murein Recycling in Clostridium saccharoperbutylacetonicum N1 4 HMT
Subsystem of EMBL GEMs Clostridium saccharoperbutylacetonicum N1 4 HMT, a genome-scale metabolic model of Clostridium saccharoperbutylacetonicum N1 4 HMT. It holds 13 reactions and 14 genes.
The model file names no subsystems; reactions are grouped by the subsystem or pathway that their identifiers have in BiGG, VMH, KEGG or MetaCyc, so a group may be only a fragment of its pathway.

1. L-alanyl-gamma-L-glutamate peptidase (LALGP), EC 3.4.13.18
   L-alanine-L-glutamate + H2O => L-Alanine + L-Glutamate  (cytosol)
   Genes: WP_015395296.1

2. Murein D,D-endopeptidase (murein4px4p) (periplasm) (MDDEP1pp)
   H2O + Two disacharide linked murein units, tetrapeptide corsslinked tetrapeptide (A2pm->D-ala) (middle of chain) => Two linked disacharide tetrapeptide murein units (uncrosslinked, middle of chain)  (periplasm)

3. Murein lytic transglycosylase (murein4p4p) (periplasm) (MLTGY1pp)
   Two linked disacharide tetrapeptide murein units (uncrosslinked, middle of chain) => 2 N-Acetyl-D-glucosamine(anhydrous)N-Acetylmuramyl-tetrapeptide  (periplasm)
   Genes: WP_015390986.1 or WP_017810850.1

4. N-Acetyl-D-glucosamine(anhydrous)N-Acetylmuramyl-tetrapeptide amidase (periplasm) (AGM4PApp)
   N-Acetyl-D-glucosamine(anhydrous)N-Acetylmuramyl-tetrapeptide + H2O => L-alanine-D-glutamate-meso-2,6-diaminoheptanedioate-D-alanine + N-Acetyl-D-glucosamine(anhydrous)N-Acetylmuramic acid  (periplasm)
   Genes: WP_015392487.1

5. Tetrapeptide (LalaDgluMdapDala) transport via ABC system (periplasm) (4PEPTabcpp)
   ATP [cytosol] + H2O [cytosol] + L-alanine-D-glutamate-meso-2,6-diaminoheptanedioate-D-alanine [periplasm] => L-alanine-D-glutamate-meso-2,6-diaminoheptanedioate-D-alanine [cytosol] + ADP [cytosol] + H+ [cytosol] + Phosphate [cytosol]

6. Tetrapeptide L,D-carboxypeptidase (4PCP)
   L-alanine-D-glutamate-meso-2,6-diaminoheptanedioate-D-alanine + H2O => L-alanine-D-glutamate-meso-2,6-diaminoheptanedioate + D-Alanine  (cytosol)
   Genes: WP_015393389.1

7. UDP-N-acetylmuramate:L-alanyl-gamma-D-glutamyl-meso-diaminopimelate ligase (UM3PL)
   L-alanine-D-glutamate-meso-2,6-diaminoheptanedioate + ATP + UDP-N-acetylmuramate => ADP + H+ + Phosphate + UDP-N-acetylmuramoyl-L-alanyl-D-gamma-glutamyl-meso-2,6-diaminopimelate  (cytosol)

8. Murein L,D-endopeptidase (murein3px3p) (periplasm) (MLDEP1pp)
   H2O + Two disacharide linked murein units, tripeptide crosslinked tripeptide (A2pm->A2pm) (middle of chain) => Two linked disacharide tripeptide murein units (uncrosslinked, middle of chain)  (periplasm)
   Genes: WP_015391442.1 or WP_015394190.1

9. Murein lytic transglycosylase (murein3p3p) (periplasm) (MLTGY3pp)
   Two linked disacharide tripeptide murein units (uncrosslinked, middle of chain) => 2 N-Acetyl-D-glucosamine(anhydrous)N-Acetylmuramyl-tripeptide  (periplasm)
   Genes: WP_015390986.1 or WP_017810850.1

10. N-Acetyl-D-glucosamine(anhydrous)N-Acetylmuramyl-tripeptide amidase (periplasm) (AGM3PApp)
   N-Acetyl-D-glucosamine(anhydrous)N-Acetylmuramyl-tripeptide + H2O => L-alanine-D-glutamate-meso-2,6-diaminoheptanedioate + N-Acetyl-D-glucosamine(anhydrous)N-Acetylmuramic acid  (periplasm)
   Genes: WP_015392487.1

11. Tripeptide (LalaDgluMdap) transport via ABC system (periplasm) (3PEPTabcpp)
   ATP [cytosol] + H2O [cytosol] + L-alanine-D-glutamate-meso-2,6-diaminoheptanedioate [periplasm] => L-alanine-D-glutamate-meso-2,6-diaminoheptanedioate [cytosol] + ADP [cytosol] + H+ [cytosol] + Phosphate [cytosol]
   Genes: (WP_015390501.1 and WP_015390502.1 and WP_015390610.1 and WP_015392212.1 and WP_015395650.1) or (WP_015390502.1 and WP_015390610.1 and WP_015392212.1 and WP_015395648.1 and WP_015395650.1) or (WP_015390610.1 and WP_015392212.1 and WP_015395647.1 and WP_015395648.1 and WP_015395650.1)

12. Murein L,D-endopeptidase (murein5px3p) (periplasm) (MLDEP2pp)
   H2O + Two disacharide linked murein units, pentapeptide corsslinked tripeptide (A2pm->A2pm) (middle of chain) => Two linked disacharide pentapeptide and tripeptide murein units (uncrosslinked, middle of chain)  (periplasm)
   Genes: WP_015391442.1 or WP_015394190.1

13. Murein lytic transglycosylase (murein4p3p) (periplasm) (MLTGY2pp)
   Two linked disacharide tetrapeptide and tripeptide murein units (uncrosslinked, middle of chain) => N-Acetyl-D-glucosamine(anhydrous)N-Acetylmuramyl-tripeptide + N-Acetyl-D-glucosamine(anhydrous)N-Acetylmuramyl-tetrapeptide  (periplasm)
   Genes: WP_015390986.1 or WP_017810850.1

Genes: WP_015390501.1, WP_015390502.1, WP_015390610.1, WP_015392212.1, WP_015395650.1, WP_015395648.1, WP_015395647.1, WP_015393389.1, WP_015392487.1, WP_015395296.1, WP_015391442.1, WP_015394190.1, WP_015390986.1, WP_017810850.1